AGORA2 Bacillus cereus BAG1X2 2: Methane metabolism
Organism: Bacillus cereus BAG1X2 2
3 reactions and 2 genes.

- alpha,beta-Dihydroxyethyl-ThDP + formaldehyde ⇌ glycerone + H+ + Thiamine diphosphate in the cytosol. alpha,beta-Dihydroxyethyl-TPP:formaldehyde glycolaldehydetransferase, encoded by WP_016080324.1.
- formaldehyde + D-xylulose 5-phosphate(2-) ⇌ glycerone + Glyceraldehyde 3-phosphate in the cytosol. D-Xylulose-5-phosphate:formaldehyde glycolaldehydetransferase, encoded by WP_016080324.1.
- 5,10-Methylenetetrahydromethanopterin + NADP+ ⇌ 5,10-Methenyl-5,6,7,8-tetrahydromethanopterin + NADPH in the cytosol. 5,10-Methylenetetrahydromethanopterin: NADP+ Oxidoreductase, encoded by WP_000259556.1.

Genes: WP_016080324.1, WP_000259556.1